Carnobacterium_maltaromaticum_S44_bc39_testmultiplegenomes (TheMEMOLab/SalmonMicrobialGenomeAtlas_SMGA): biotin biosynthesis I
Organism: Carnobacterium maltaromaticum
6 reactions and 6 genes.
The model file names no subsystems; reactions are grouped by the subsystem or pathway that their identifiers have in BiGG, VMH, KEGG or MetaCyc, so a group may be only a fragment of its pathway.

1. 3 oxo pimeloyl acp methyl ester reductase, EC 1.1.1.100
   H+ + NADPH + 3-Ketopimeloyl-ACP-methyl-esters ⇌ NADP+ + 3-hydroxypimeloyl-ACP-methyl-esters  (cytosol)
   Genes: Carnobacterium_maltaromaticum_S44_bc39__testmultiplegenomes.RAST.CDS.2369 or Carnobacterium_maltaromaticum_S44_bc39__testmultiplegenomes.RAST.CDS.2368

2. RXN 11481c, EC 4.2.1.59
   3-hydroxypimeloyl-ACP-methyl-esters → H2O + Enoylpimeloyl-ACP-methyl-esters  (cytosol)
   Genes: Carnobacterium_maltaromaticum_S44_bc39__testmultiplegenomes.RAST.CDS.2364

3. 3 oxo glutaryl acp methyl ester synthase
   Malonyl-[acyl-carrier protein] + Malonyl-acp-methyl-ester ⇌ CO2 + ACP + 3-Ketoglutaryl-ACP-methyl-ester  (cytosol)
   Genes: Carnobacterium_maltaromaticum_S44_bc39__testmultiplegenomes.RAST.CDS.2366 or Carnobacterium_maltaromaticum_S44_bc39__testmultiplegenomes.RAST.CDS.2367

4. 3 oxo glutaryl acp methyl ester reductase, EC 1.1.1.100
   H+ + NADPH + 3-Ketoglutaryl-ACP-methyl-ester ⇌ NADP+ + 3-Hydroxyglutaryl-ACP-methyl-ester  (cytosol)
   Genes: Carnobacterium_maltaromaticum_S44_bc39__testmultiplegenomes.RAST.CDS.2369 or Carnobacterium_maltaromaticum_S44_bc39__testmultiplegenomes.RAST.CDS.2368

5. RXN 11477c, EC 4.2.1.59
   3-Hydroxyglutaryl-ACP-methyl-ester → H2O + Enoylglutaryl-ACP-methyl-esters  (cytosol)
   Genes: Carnobacterium_maltaromaticum_S44_bc39__testmultiplegenomes.RAST.CDS.2364

6. RXN 11478c, EC 1.3.1.10
   H+ + NADPH + Enoylglutaryl-ACP-methyl-esters ⇌ NADP+ + Glutaryl-ACP-methyl-esters  (cytosol)
   Genes: Carnobacterium_maltaromaticum_S44_bc39__testmultiplegenomes.RAST.CDS.2781